# Cardiolipin Biosynthesis CL(a-13:0/i-16:0/i-16:0/19:0) (PW540456)

Organism: Mus musculus
Category: Metabolic
Propagated by homology from PW455933

## Summary
Cardiolipin (CL) is an important component of the inner mitochondrial membrane where it constitutes about 20% of the total lipid composition. It is essential for the optimal function of numerous enzymes that are involved in mitochondrial energy metabolism (Wikipedia). Cardiolipin biosynthesis occurs mainly in the mitochondria, but there also exists an alternative synthesis route for CDP-diacylglycerol that takes place in the endoplasmic reticulum. This second route may supplement this pathway. All membrane-localized enzymes are coloured dark green in the image. First, dihydroxyacetone phosphate (or glycerone phosphate) from glycolysis is used by the cytosolic enzyme glycerol-3-phosphate dehydrogenase [NAD(+)] to synthesize sn-glycerol 3-phosphate. Second, the mitochondrial outer membrane enzyme glycerol-3-phosphate acyltransferase esterifies an acyl-group to the sn-1 position of sn-glycerol 3-phosphate to form 1-acyl-sn-glycerol 3-phosphate (lysophosphatidic acid or LPA). Third, the enzyme 1-acyl-sn-glycerol-3-phosphate acyltransferase converts LPA into phosphatidic acid (PA or 1,2-diacyl-sn-glycerol 3-phosphate) by esterifying an acyl-group to the sn-2 position of the glycerol backbone. PA is then transferred to the inner mitochondrial membrane to continue cardiolipin synthesis. Fourth, magnesium-dependent phosphatidate cytidylyltransferase catalyzes the conversion of PA into CDP-diacylglycerol. Fifth, CDP-diacylglycerol--glycerol-3-phosphate 3-phosphatidyltransferase synthesizes phosphatidylglycerophosphate (PGP). Sixth, phosphatidylglycerophosphatase and protein-tyrosine phosphatase dephosphorylates PGP to form phosphatidylglycerol (PG). Last, cardiolipin synthase catalyzes the synthesis of cardiolipin by transferring a phosphatidyl group from a second CDP-diacylglycerol to PG. It requires a divalent metal cation cofactor.

## Reactions among these elements
1. Dihydroxyacetone phosphate + NADH => Glycerol 3-phosphate + NAD; catalysed by Glycerol-3-phosphate dehydrogenase [NAD(+)], cytoplasmic (Gpd1)
2. Anteisotridecanoyl-CoA + Glycerol 3-phosphate => Coenzyme A + LysoPA(a-13:0/0:0); catalysed by Glycerol-3-phosphate acyltransferase
3. LysoPA(a-13:0/0:0) + Isohexadecanoyl-CoA => PA(a-13:0/i-16:0) + Coenzyme A; catalysed by 1-Acyl-sn-glycerol-3-phosphate acyltransferase epsilon
4. Cytidine triphosphate + PA(a-13:0/i-16:0) => Pyrophosphate + CDP-DG(a-13:0/i-16:0); catalysed by Phosphatidate cytidylyltransferase 2
5. CDP-DG(a-13:0/i-16:0) + Glycerol 3-phosphate => PGP(a-13:0/i-16:0) + Cytidine monophosphate; catalysed by CDP-diacylglycerol--glycerol-3-phosphate 3-phosphatidyltransferase, mitochondrial

## Proteins
Glycerol-3-phosphate dehydrogenase [NAD(+)], cytoplasmic (Gpd1, P13707); Glycerol-3-phosphate dehydrogenase [NAD(+)], cytoplasmic (Gpd1, Q5DTS5); 1-Acyl-sn-glycerol-3-phosphate acyltransferase epsilon (Agpat5, Q9D1E8); 1-acyl-sn-glycerol-3-phosphate acyltransferase epsilon (Agpat5, Q8CGN6); Phosphatidate cytidylyltransferase 2 (Cds2, Q99L43); Phosphatidate cytidylyltransferase 2 (Cds2, Q6NSU1); CDP-diacylglycerol--glycerol-3-phosphate 3-phosphatidyltransferase, mitochondrial (Pgs1, Q8BHF7); CDP-diacylglycerol--glycerol-3-phosphate 3-phosphatidyltransferase, mitochondrial (Pgs1, Q8R4R7); Phosphatidylglycerophosphatase and protein-tyrosine phosphatase 1 (Ptpmt1, Q66GT5); Phosphatidylglycerophosphatase and protein-tyrosine phosphatase 1 (Ptpmt1, Q9D622); Glycerol-3-phosphate acyltransferase; Cardiolipin synthase

## Genes in the diagram
Gpam, Crls1

## Metabolites
Anteisotridecanoyl-CoA; CDP-DG(a-13:0/i-16:0); Coenzyme A; Cytidine monophosphate; Cytidine triphosphate; Dihydroxyacetone phosphate; Glycerol 3-phosphate; Hydrogen Ion; Isohexadecanoyl-CoA; LysoPA(a-13:0/0:0); NAD; NADH; PA(a-13:0/i-16:0); PG(16:0/16:0); PGP(a-13:0/i-16:0); Phosphate; Pyrophosphate; Water